Exchange and demand reactions in Microbulbifer mangrovi
Subsystem of 927787.3 (emmamglass/ProbioticsAndWomensHealth), a genome-scale metabolic model of Microbulbifer mangrovi. It holds 43 reactions.

Boundary reactions, extracellular, both ways: L-Phenylalanine; L-Tyrosine; Mg; Thiamin; Folate; L-Tryptophan; L-Leucine; K+; Deoxycytidine; Phosphate; L-Histidine; Mn2+; Fe2+; L-Valine; L-Methionine; BIOT; Riboflavin; Citrate; Oxaloacetate; Citrulline; Co2+; Na+; Deoxyguanosine; L-Asparagine; Ca2+; Pyridoxol; Cl-; H2O; H+; L-Alanine; L-Arginine; L-Aspartate; L-Cysteine; L-Glutamine; L-Glutamate; Glycine; L-Isoleucine; L-Lysine; L-Proline; L-Serine; L-Threonine; D-Glucose.

Boundary reactions, cytosol, leaves the system: Biomass.